# Purine metabolism - Methanosarcina barkeri Wiesmoor
KEGG pathway mbw00230
Organism: Methanosarcina barkeri Wiesmoor (Prokaryotes > Archaea > Methanobacteriota > Methanosarcina)
Projected from a reference pathway through KEGG orthologs, so not all of it need apply to this organism.
Class: Metabolism > Nucleotide metabolism

Adenine ribonucleotide biosynthesis, IMP => ADP,ATP (module M00049, complete in this genome):
1. IMP => N6-(1,2-Dicarboxyethyl)-AMP. GTP + IMP + L-Aspartate <=> GDP + Orthophosphate + N6-(1,2-Dicarboxyethyl)-AMP (R01135, EC 6.3.4.4). Catalysed by adenylosuccinate synthase: MSBRW_0597.
2. N6-(1,2-Dicarboxyethyl)-AMP => AMP. N6-(1,2-Dicarboxyethyl)-AMP <=> Fumarate + AMP (R01083, EC 4.3.2.2). Catalysed by adenylosuccinate lyase: MSBRW_0330.
3. AMP <=> ADP. ATP + AMP <=> 2 ADP (R00127, EC 2.7.4.3). Catalysed by adenylate kinase: MSBRW_0910; adenylate kinase: MSBRW_0738.
4. ADP <=> ATP. ATP + NDP <=> ADP + Nucleoside triphosphate (R00331, EC 2.7.4.6). Catalysed by nucleoside-diphosphate kinase: MSBRW_1347.

De novo purine biosynthesis, PRPP + glutamine => IMP (module M00048, partly present):
1. 5-Phospho-alpha-D-ribose 1-diphosphate + L-Glutamine => 5-Phosphoribosylamine. 5-Phosphoribosylamine + Diphosphate + L-Glutamate <=> L-Glutamine + 5-Phospho-alpha-D-ribose 1-diphosphate + H2O (R01072, EC 2.4.2.14). Catalysed by amidophosphoribosyltransferase: MSBRW_1235.
2. 5-Phosphoribosylamine => 5'-Phosphoribosylglycinamide. ATP + 5-Phosphoribosylamine + Glycine <=> ADP + Orthophosphate + 5'-Phosphoribosylglycinamide (R04144, EC 6.3.4.13). Catalysed by phosphoribosylamine---glycine ligase: MSBRW_1222.
3. 5'-Phosphoribosylglycinamide => 5'-Phosphoribosyl-N-formylglycinamide. 10-Formyltetrahydrofolate + 5'-Phosphoribosylglycinamide <=> Tetrahydrofolate + 5'-Phosphoribosyl-N-formylglycinamide (R04325, EC 2.1.2.2). Catalysed by phosphoribosylglycinamide formyltransferase 1: MSBRW_2427, MSBRW_3429.
4. 5'-Phosphoribosyl-N-formylglycinamide => 2-(Formamido)-N1-(5'-phosphoribosyl)acetamidine. ATP + 5'-Phosphoribosyl-N-formylglycinamide + L-Glutamine + H2O <=> ADP + Orthophosphate + 2-(Formamido)-N1-(5'-phosphoribosyl)acetamidine + L-Glutamate (R04463, EC 6.3.5.3). Catalysed by phosphoribosylformylglycinamidine synthase subunit PurS: MSBRW_1969; phosphoribosylformylglycinamidine synthase subunit PurQ / glutaminase: MSBRW_1970; phosphoribosylformylglycinamidine synthase subunit PurL: MSBRW_0469.
5. 2-(Formamido)-N1-(5'-phosphoribosyl)acetamidine => Aminoimidazole ribotide. ATP + 2-(Formamido)-N1-(5'-phosphoribosyl)acetamidine <=> ADP + Orthophosphate + Aminoimidazole ribotide (R04208, EC 6.3.3.1). Catalysed by phosphoribosylformylglycinamidine cyclo-ligase: MSBRW_0137.
6. Aminoimidazole ribotide => 5-Carboxyamino-1-(5-phospho-D-ribosyl)imidazole. Reaction R07404. No gene is listed for this step.
7. 5-Carboxyamino-1-(5-phospho-D-ribosyl)imidazole <=> 1-(5-Phospho-D-ribosyl)-5-amino-4-imidazolecarboxylate (R07405, EC 5.4.99.18). Catalysed by 5-(carboxyamino)imidazole ribonucleotide mutase: MSBRW_1612.
8. 1-(5-Phospho-D-ribosyl)-5-amino-4-imidazolecarboxylate <=> 1-(5'-Phosphoribosyl)-5-amino-4-(N-succinocarboxamide)-imidazole. ATP + 1-(5-Phospho-D-ribosyl)-5-amino-4-imidazolecarboxylate + L-Aspartate <=> ADP + Orthophosphate + 1-(5'-Phosphoribosyl)-5-amino-4-(N-succinocarboxamide)-imidazole (R04591, EC 6.3.2.6). Catalysed by phosphoribosylaminoimidazole-succinocarboxamide synthase: MSBRW_0474.
9. 1-(5'-Phosphoribosyl)-5-amino-4-(N-succinocarboxamide)-imidazole <=> 1-(5'-Phosphoribosyl)-5-amino-4-imidazolecarboxamide. 1-(5'-Phosphoribosyl)-5-amino-4-(N-succinocarboxamide)-imidazole <=> Fumarate + 1-(5'-Phosphoribosyl)-5-amino-4-imidazolecarboxamide (R04559, EC 4.3.2.2). Catalysed by adenylosuccinate lyase: MSBRW_0330.
10. 1-(5'-Phosphoribosyl)-5-amino-4-imidazolecarboxamide => 1-(5'-Phosphoribosyl)-5-formamido-4-imidazolecarboxamide. 10-Formyltetrahydrofolate + 1-(5'-Phosphoribosyl)-5-amino-4-imidazolecarboxamide <=> Tetrahydrofolate + 1-(5'-Phosphoribosyl)-5-formamido-4-imidazolecarboxamide (R04560, EC 2.1.2.3). Catalysed by phosphoribosylaminoimidazolecarboxamide formyltransferase / IMP cyclohydrolase: MSBRW_0433. Alternatively: Formate + ATP + 1-(5'-Phosphoribosyl)-5-amino-4-imidazolecarboxamide <=> ADP + Orthophosphate + 1-(5'-Phosphoribosyl)-5-formamido-4-imidazolecarboxamide (R06975, EC 6.3.4.23). Catalysed by 5-formaminoimidazole-4-carboxamide-1-(beta)-D-ribofuranosyl 5'-monophosphate synthetase: MSBRW_0708, MSBRW_3391.
11. 1-(5'-Phosphoribosyl)-5-formamido-4-imidazolecarboxamide <=> IMP. IMP + H2O <=> 1-(5'-Phosphoribosyl)-5-formamido-4-imidazolecarboxamide (R01127, EC 3.5.4.10). Catalysed by phosphoribosylaminoimidazolecarboxamide formyltransferase / IMP cyclohydrolase: MSBRW_0433.

Deoxyribonucleotide biosynthesis, ADP/GDP/CDP/UDP => dATP/dGTP/dCTP/dUTP (module M00053, partly present):
1. ADP => dADP. dADP + Thioredoxin disulfide + H2O <=> Thioredoxin + ADP (R02017, EC 1.17.4.1). Catalysed by ribonucleoside-diphosphate reductase alpha chain: MSBRW_1118.
2. dADP <=> dATP. ATP + dADP <=> ADP + dATP (R01137, EC 2.7.4.6). Catalysed by nucleoside-diphosphate kinase: MSBRW_1347.
3. New starting compound: GDP => dGDP. dGDP + Thioredoxin disulfide + H2O <=> GDP + Thioredoxin (R02019, EC 1.17.4.1). Catalysed by ribonucleoside-diphosphate reductase alpha chain: MSBRW_1118.
4. dGDP <=> dGTP. ATP + dGDP <=> ADP + dGTP (R01857, EC 2.7.4.6). Catalysed by nucleoside-diphosphate kinase: MSBRW_1347.
5. New starting compound: CDP => dCDP. dCDP + Thioredoxin disulfide + H2O <=> Thioredoxin + CDP (R02024, EC 1.17.4.1). Catalysed by ribonucleoside-diphosphate reductase alpha chain: MSBRW_1118.
6. dCDP => dCTP. ATP + dCDP <=> ADP + dCTP (R02326, EC 2.7.4.6). Catalysed by nucleoside-diphosphate kinase: MSBRW_1347.
7. New starting compound: UDP => dUDP. dUDP + Thioredoxin disulfide + H2O <=> Thioredoxin + UDP (R02018, EC 1.17.4.1). Catalysed by ribonucleoside-diphosphate reductase alpha chain: MSBRW_1118.
8. dUDP => dUTP. ATP + dUDP <=> ADP + dUTP (R02331, EC 2.7.4.6). Catalysed by nucleoside-diphosphate kinase: MSBRW_1347.

Guanine ribonucleotide biosynthesis, IMP => GDP,GTP (module M00050, partly present):
1. IMP => Xanthosine 5'-phosphate. Reaction R01130. No gene is listed for this step.
2. Xanthosine 5'-phosphate => GMP. ATP + Xanthosine 5'-phosphate + Ammonia <=> AMP + Diphosphate + GMP (R01230, EC 6.3.5.2). Catalysed by GMP synthase (glutamine-hydrolysing): MSBRW_0079, MSBRW_3545. Alternatively: ATP + Xanthosine 5'-phosphate + L-Glutamine + H2O <=> AMP + Diphosphate + GMP + L-Glutamate (R01231, EC 6.3.5.2). Catalysed by GMP synthase (glutamine-hydrolysing): MSBRW_0079, MSBRW_3545.
3. GMP <=> GDP. Reaction R00332. No gene is listed for this step.
4. GDP <=> GTP. ATP + GDP <=> ADP + GTP (R00330, EC 2.7.4.6). Catalysed by nucleoside-diphosphate kinase: MSBRW_1347.

Guanine ribonucleotide degradation, GMP => Urate (module M00959, partly present):
1. GMP => Guanosine. GMP + H2O <=> Guanosine + Orthophosphate (R01227, EC 3.1.3.5). Catalysed by 5'/3'-nucleotidase: MSBRW_3532.
2. Guanosine <=> Guanine. Reaction R02147. No gene is listed for this step.
3. Guanine => Xanthine. Guanine + H2O <=> Xanthine + Ammonia (R01676, EC 3.5.4.3). Catalysed by guanine deaminase: MSBRW_1677.
4. Xanthine => Urate. Reaction R02103 or R02107. No gene is listed for this step.

Further reactions:
IMP => Inosine. IMP + H2O <=> Inosine + Orthophosphate (R01126, EC 3.1.3.5). Catalysed by 5'/3'-nucleotidase: MSBRW_3532.
AMP => Adenosine. AMP + H2O <=> Adenosine + Orthophosphate (R00183, EC 3.1.3.5). Catalysed by 5'/3'-nucleotidase: MSBRW_3532.
D-Ribose 5-phosphate => 5-Phospho-alpha-D-ribose 1-diphosphate. ATP + D-Ribose 5-phosphate <=> AMP + 5-Phospho-alpha-D-ribose 1-diphosphate (R01049, EC 2.7.6.1). Catalysed by ribose-phosphate pyrophosphokinase: MSBRW_0635.
1-(5'-Phosphoribosyl)-5-amino-4-imidazolecarboxamide <=> 5-Amino-4-imidazolecarboxyamide. 1-(5'-Phosphoribosyl)-5-amino-4-imidazolecarboxamide + Diphosphate <=> 5-Amino-4-imidazolecarboxyamide + 5-Phospho-alpha-D-ribose 1-diphosphate (R04378, EC 2.4.2.7). Catalysed by adenine phosphoribosyltransferase: MSBRW_3098.
Adenine => Hypoxanthine. Adenine + H2O <=> Hypoxanthine + Ammonia (R01244, EC 3.5.4.2). Catalysed by adenine deaminase: MSBRW_1389.
dAMP <=> dADP. ATP + dAMP <=> ADP + dADP (R01547, EC 2.7.4.3). Catalysed by adenylate kinase: MSBRW_0910; adenylate kinase: MSBRW_0738.
dAMP <=> Deoxyadenosine. dAMP + H2O <=> Deoxyadenosine + Orthophosphate (R02088, EC 3.1.3.5). Catalysed by 5'/3'-nucleotidase: MSBRW_3532.
AMP <=> Adenine. AMP + Diphosphate <=> Adenine + 5-Phospho-alpha-D-ribose 1-diphosphate (R00190, EC 2.4.2.7). Catalysed by adenine phosphoribosyltransferase: MSBRW_3098.
AMP => Adenine. AMP + Orthophosphate <=> Adenine + D-Ribose 1,5-bisphosphate (R10836, EC 2.4.2.57). Catalysed by AMP phosphorylase: MSBRW_1549.
Inosine <=> IMP. ATP + Inosine <=> ADP + IMP (R01131, EC 2.7.1.73). Catalysed by nucleoside kinase: MSBRW_1835.
Xanthosine 5'-phosphate => Xanthosine. Xanthosine 5'-phosphate + H2O <=> Xanthosine + Orthophosphate (R02719, EC 3.1.3.5). Catalysed by 5'/3'-nucleotidase: MSBRW_3532.
ATP => ADP. ATP + H2O <=> ADP + Orthophosphate (R00086, EC 3.6.1.15). Catalysed by nucleoside-triphosphatase: MSBRW_1680.
ATP => 3',5'-Cyclic AMP. ATP <=> 3',5'-Cyclic AMP + Diphosphate (R00089, EC 4.6.1.1). Catalysed by adenylate cyclase, class 2: MSBRW_0457.
ATP => dATP. ATP + Formate <=> dATP + CO2 + H2O (R11634, EC 1.1.98.6). Catalysed by ribonucleoside-triphosphate reductase (formate): MSBRW_3684.
GMP <=> Guanosine. ATP + Guanosine <=> ADP + GMP (R01228, EC 2.7.1.73). Catalysed by nucleoside kinase: MSBRW_1835.
dGTP => dGMP. dGTP + H2O <=> dGMP + Diphosphate (R01855, EC 3.6.1.-). Catalysed by XTP/dITP diphosphohydrolase: MSBRW_0718.
dGMP <=> Deoxyguanosine. dGMP + H2O <=> Deoxyguanosine + Orthophosphate (R01968, EC 3.1.3.5). Catalysed by 5'/3'-nucleotidase: MSBRW_3532.
N6-Succino-2-amino-2'-deoxyadenylate => dZMP. N6-Succino-2-amino-2'-deoxyadenylate <=> dZMP + Fumarate (R12851, EC 4.3.2.2). Catalysed by adenylosuccinate lyase: MSBRW_0330.
dZDP => dZTP. dZDP + ATP <=> dZTP + ADP (R12853, EC 2.7.4.6). Catalysed by nucleoside-diphosphate kinase: MSBRW_1347.
Guanosine 3'-diphosphate 5'-triphosphate <=> Guanosine 3',5'-bis(diphosphate). Guanosine 3'-diphosphate 5'-triphosphate + H2O <=> Guanosine 3',5'-bis(diphosphate) + Orthophosphate (R03409, EC 3.6.1.11, 3.6.1.40). Catalysed by exopolyphosphatase / guanosine-5'-triphosphate,3'-diphosphate pyrophosphatase: MSBRW_3526.
GTP => 3',5'-Cyclic GMP. GTP <=> 3',5'-Cyclic GMP + Diphosphate (R00434, EC 4.6.1.1). Catalysed by adenylate cyclase, class 2: MSBRW_0457.
GTP => dGTP. GTP + Formate <=> dGTP + CO2 + H2O (R11633, EC 1.1.98.6). Catalysed by ribonucleoside-triphosphate reductase (formate): MSBRW_3684.
IDP <=> ITP. ATP + IDP <=> ADP + ITP (R00722, EC 2.7.4.6). Catalysed by nucleoside-diphosphate kinase: MSBRW_1347.
ITP => IMP. ITP + H2O <=> IMP + Diphosphate (R00720, EC 3.6.1.66). Catalysed by XTP/dITP diphosphohydrolase: MSBRW_0718.
alpha-D-Ribose 1-phosphate <=> D-Ribose 5-phosphate (R01057, EC 5.4.2.2). Catalysed by phosphomannomutase / phosphoglucomutase: MSBRW_0280, MSBRW_2523.
XTP => Xanthosine 5'-phosphate. XTP + H2O <=> Xanthosine 5'-phosphate + Diphosphate (R02720, EC 3.6.1.66). Catalysed by XTP/dITP diphosphohydrolase: MSBRW_0718.
dIDP <=> dITP. ATP + dIDP <=> ADP + dITP (R03530, EC 2.7.4.6). Catalysed by nucleoside-diphosphate kinase: MSBRW_1347.
dITP => 2'-Deoxyinosine 5'-phosphate. dITP + H2O <=> 2'-Deoxyinosine 5'-phosphate + Diphosphate (R03531, EC 3.6.1.66). Catalysed by XTP/dITP diphosphohydrolase: MSBRW_0718.
3'-AMP => Adenosine. 3'-AMP + H2O <=> Adenosine + Orthophosphate (R01562, EC 3.1.3.6). Catalysed by 5'/3'-nucleotidase: MSBRW_3532.
Guanosine 3'-phosphate => Guanosine. Guanosine 3'-phosphate + H2O <=> Guanosine + Orthophosphate (R02148, EC 3.1.3.6). Catalysed by 5'/3'-nucleotidase: MSBRW_3532.

Modules complete in this genome:
Adenine ribonucleotide biosynthesis, IMP => ADP,ATP (M00049)
PRPP biosynthesis, ribose-5P => PRPP (M00005)
Pentose bisphosphate pathway (nucleoside degradation), archaea, nucleoside/NMP => 3-PGA/glycerone phosphate (M00968)
